Folate biosynthesis - Sphingorhabdus sp. SMR4y
KEGG pathway sfla00790
Organism: Sphingorhabdus sp. SMR4y (Prokaryotes > Bacteria > Alphaproteobacteria > Sphingorhabdus)
Projected from a reference pathway through KEGG orthologs, so not all of it need apply to this organism.
Class: Metabolism > Metabolism of cofactors and vitamins

## Tetrahydrofolate biosynthesis, GTP => THF (module M00126, complete in this genome)
(1) GTP => Formamidopyrimidine nucleoside triphosphate. GTP + H2O <=> Formamidopyrimidine nucleoside triphosphate (R00428, EC 3.5.4.16). Catalysed by GTP cyclohydrolase IA: folE (SPHFLASMR4Y_00928).
(2) Formamidopyrimidine nucleoside triphosphate => 2,5-Diaminopyrimidine nucleoside triphosphate. Formamidopyrimidine nucleoside triphosphate + H2O <=> 2,5-Diaminopyrimidine nucleoside triphosphate + Formate (R05046, EC 3.5.4.16). Catalysed by GTP cyclohydrolase IA: folE.
(3) 2,5-Diaminopyrimidine nucleoside triphosphate <=> 2,5-Diamino-6-(5'-triphosphoryl-3',4'-trihydroxy-2'-oxopentyl)-amino-4-oxopyrimidine (R05048, EC 3.5.4.16). Catalysed by GTP cyclohydrolase IA: folE.
(4) 2,5-Diamino-6-(5'-triphosphoryl-3',4'-trihydroxy-2'-oxopentyl)-amino-4-oxopyrimidine => 7,8-Dihydroneopterin 3'-triphosphate. 7,8-Dihydroneopterin 3'-triphosphate + H2O <=> 2,5-Diamino-6-(5'-triphosphoryl-3',4'-trihydroxy-2'-oxopentyl)-amino-4-oxopyrimidine (R04639, EC 3.5.4.16). Catalysed by GTP cyclohydrolase IA: folE.
(5) 7,8-Dihydroneopterin 3'-triphosphate => Dihydroneopterin phosphate. Reaction R04638. No gene is listed for this step.
(6) Dihydroneopterin phosphate => 7,8-Dihydroneopterin. Reaction R04621. No gene is listed for this step.
* Alternative to steps 5-6: 7,8-Dihydroneopterin 3'-triphosphate => 7,8-Dihydroneopterin. 7,8-Dihydroneopterin 3'-triphosphate + 3 H2O <=> 7,8-Dihydroneopterin + 3 Orthophosphate (R04620, EC 3.1.3.1). Catalysed by alkaline phosphatase D: pld (SPHFLASMR4Y_03139).
(7) 7,8-Dihydroneopterin => 6-(Hydroxymethyl)-7,8-dihydropterin. 7,8-Dihydroneopterin <=> Glycolaldehyde + 6-(Hydroxymethyl)-7,8-dihydropterin (R03504, EC 4.1.2.25). Catalysed by 7,8-dihydroneopterin aldolase/epimerase/oxygenase: SPHFLASMR4Y_03054.
(8) 6-(Hydroxymethyl)-7,8-dihydropterin => 6-Hydroxymethyl-7,8-dihydropterin diphosphate. ATP + 6-(Hydroxymethyl)-7,8-dihydropterin <=> AMP + 6-Hydroxymethyl-7,8-dihydropterin diphosphate (R03503, EC 2.7.6.3). Catalysed by 2-amino-4-hydroxy-6-hydroxymethyldihydropteridine diphosphokinase: folK (SPHFLASMR4Y_00435).
(9) From the product of step 7: 6-(Hydroxymethyl)-7,8-dihydropterin => Dihydropteroate. 6-(Hydroxymethyl)-7,8-dihydropterin + 4-Aminobenzoate <=> Dihydropteroate + H2O (R03066, EC 2.5.1.15). Catalysed by dihydropteroate synthase: folP (SPHFLASMR4Y_00641).
(10) From the product of step 8: 6-Hydroxymethyl-7,8-dihydropterin diphosphate => Dihydropteroate. 6-Hydroxymethyl-7,8-dihydropterin diphosphate + 4-Aminobenzoate <=> Diphosphate + Dihydropteroate (R03067, EC 2.5.1.15). Catalysed by dihydropteroate synthase: folP.
(11) Dihydropteroate => Dihydrofolate. ATP + Dihydropteroate + L-Glutamate <=> ADP + Orthophosphate + Dihydrofolate (R02237, EC 6.3.2.12, 6.3.2.17). Catalysed by dihydrofolate synthase / folylpolyglutamate synthase: folC (SPHFLASMR4Y_01207).
(12) Dihydrofolate <=> Tetrahydrofolate. Tetrahydrofolate + NAD+ <=> Dihydrofolate + NADH + H+ (R00936, EC 1.5.1.3). Catalysed by dihydrofolate reductase: dhfrIII (SPHFLASMR4Y_01534). Alternatively: Tetrahydrofolate + NADP+ <=> Dihydrofolate + NADPH + H+ (R00939, EC 1.5.1.3). Catalysed by dihydrofolate reductase: dhfrIII.

## Molybdenum cofactor biosynthesis, GTP => molybdenum cofactor (module M00880, complete in this genome)
(1) GTP => (8S)-3',8-Cyclo-7,8-dihydroguanosine 5'-triphosphate. GTP + S-Adenosyl-L-methionine + Reduced acceptor <=> (8S)-3',8-Cyclo-7,8-dihydroguanosine 5'-triphosphate + 5'-Deoxyadenosine + L-Methionine + Acceptor (R09394, EC 4.1.99.22). Catalysed by GTP 3',8-cyclase: moaA (SPHFLASMR4Y_01052).
(2) (8S)-3',8-Cyclo-7,8-dihydroguanosine 5'-triphosphate => Precursor Z. (8S)-3',8-Cyclo-7,8-dihydroguanosine 5'-triphosphate + H2O <=> Precursor Z + Diphosphate (R11372, EC 4.6.1.17). Catalysed by cyclic pyranopterin monophosphate synthase: moaC (SPHFLASMR4Y_01089).
(3) Precursor Z => Molybdopterin. Precursor Z + 2 Thiocarboxy-[sulfur-carrier protein] <=> Molybdopterin + 2 Sulfur-carrier protein (R09395, EC 2.8.1.12). Catalysed by molybdopterin synthase catalytic subunit: moaE (SPHFLASMR4Y_00706).
(4) Molybdopterin => Adenylated molybdopterin. ATP + Molybdopterin <=> Diphosphate + Adenylated molybdopterin (R09726, EC 2.7.7.75). Catalysed by molybdopterin adenylyltransferase: moaB (SPHFLASMR4Y_01068).
(5) Adenylated molybdopterin => Molybdoenzyme molybdenum cofactor. Adenylated molybdopterin + Molybdate <=> Molybdoenzyme molybdenum cofactor + AMP + H2O (R09735, EC 2.10.1.1). Catalysed by molybdopterin molybdotransferase: moeA (SPHFLASMR4Y_01090).

## PreQ1 biosynthesis, GTP => 7-Aminomethyl-7-deazaguanine (module M00988, partly present)
(1) GTP => Formamidopyrimidine nucleoside triphosphate. Reaction R00428 (folE), as in step 1 of module M00126.
(2) Formamidopyrimidine nucleoside triphosphate => 2,5-Diaminopyrimidine nucleoside triphosphate. Reaction R05046 (folE), as in step 2 of module M00126.
(3) 2,5-Diaminopyrimidine nucleoside triphosphate => 2,5-Diamino-6-(5'-triphosphoryl-3',4'-trihydroxy-2'-oxopentyl)-amino-4-oxopyrimidine. Reaction R05048 (folE), as in step 3 of module M00126.
(4) 2,5-Diamino-6-(5'-triphosphoryl-3',4'-trihydroxy-2'-oxopentyl)-amino-4-oxopyrimidine => 7,8-Dihydroneopterin 3'-triphosphate. Reaction R04639 (folE), as in step 4 of module M00126.
(5) 7,8-Dihydroneopterin 3'-triphosphate => 6-Carboxy-5,6,7,8-tetrahydropterin. Reaction R09959. No gene is listed for this step.
(6) 6-Carboxy-5,6,7,8-tetrahydropterin => 7-Carboxy-7-carbaguanine. 6-Carboxy-5,6,7,8-tetrahydropterin <=> 7-Carboxy-7-carbaguanine + Ammonia (R10002, EC 4.3.99.3). Catalysed by 7-carboxy-7-deazaguanine synthase: queE (SPHFLASMR4Y_00735).
(7) 7-Carboxy-7-carbaguanine => 7-Cyano-7-carbaguanine. 2 ATP + Ammonia + 7-Carboxy-7-carbaguanine <=> 2 AMP + 2 Diphosphate + 7-Cyano-7-carbaguanine (R09978, EC 6.3.4.20). Catalysed by 7-cyano-7-deazaguanine synthase: queC (SPHFLASMR4Y_00734).
(8) 7-Cyano-7-carbaguanine => 7-Aminomethyl-7-carbaguanine. 7-Aminomethyl-7-carbaguanine + 2 NADP+ <=> 7-Cyano-7-carbaguanine + 2 NADPH + 2 H+ (R07605, EC 1.7.1.13). Catalysed by 7-cyano-7-deazaguanine reductase: queF (SPHFLASMR4Y_01837).

## Further reactions
* GTP => 2,5-Diamino-6-(5-phospho-D-ribosylamino)pyrimidin-4(3H)-one. GTP + 4 H2O <=> Formate + 2,5-Diamino-6-(5-phospho-D-ribosylamino)pyrimidin-4(3H)-one + 2 Orthophosphate (R00425, EC 3.5.4.25). Catalysed by GTP cyclohydrolase II: ribA (SPHFLASMR4Y_03341); 3,4-dihydroxy 2-butanone 4-phosphate synthase / GTP cyclohydrolase II: ribBA (SPHFLASMR4Y_02699).
* 7,8-Dihydroneopterin => 7,8-Dihydroxanthopterin. 7,8-Dihydroneopterin + Oxygen <=> 7,8-Dihydroxanthopterin + Formate + Glycolaldehyde (R11037, EC 1.13.11.81). Catalysed by 7,8-dihydroneopterin aldolase/epimerase/oxygenase: SPHFLASMR4Y_03054.
* 7,8-Dihydroneopterin <=> 7,8-Dihydromonapterin (R11073, EC 5.1.99.8). Catalysed by 7,8-dihydroneopterin aldolase/epimerase/oxygenase: SPHFLASMR4Y_03054.
* Dihydrofolate <=> Folate. Dihydrofolate + NAD+ <=> Folate + NADH + H+ (R02235, EC 1.5.1.3). Catalysed by dihydrofolate reductase: dhfrIII.
* Folate => Tetrahydrofolate. Tetrahydrofolate + 2 NAD+ <=> Folate + 2 NADH + 2 H+ (R00937, EC 1.5.1.3). Catalysed by dihydrofolate reductase: dhfrIII.
* Tetrahydrofolate <=> THF-L-glutamate. ATP + Tetrahydrofolate + L-Glutamate <=> ADP + Orthophosphate + THF-L-glutamate (R00942, EC 6.3.2.17). Catalysed by dihydrofolate synthase / folylpolyglutamate synthase: folC.
* Folate => Tetrahydrofolate. Tetrahydrofolate + 2 NADP+ <=> Folate + 2 NADPH + 2 H+ (R00940, EC 1.5.1.3). Catalysed by dihydrofolate reductase: dhfrIII.
* Dihydrofolate <=> Folate. Dihydrofolate + NADP+ <=> Folate + NADPH + H+ (R02236, EC 1.5.1.3). Catalysed by dihydrofolate reductase: dhfrIII.
* Tetrahydrobiopterin => 4a-Hydroxytetrahydrobiopterin. L-Phenylalanine + Tetrahydrobiopterin + Oxygen <=> L-Tyrosine + 4a-Hydroxytetrahydrobiopterin (R07211, EC 1.14.16.1). Catalysed by phenylalanine-4-hydroxylase: phhA (SPHFLASMR4Y_00604).
* 4a-Hydroxytetrahydrobiopterin => Dihydrobiopterin. 4a-Hydroxytetrahydrobiopterin <=> Dihydrobiopterin + H2O (R04734, EC 4.2.1.96). Catalysed by 4a-hydroxytetrahydrobiopterin dehydratase: phhB (SPHFLASMR4Y_01631).
* 7,8-Dihydrobiopterin => Tetrahydrobiopterin. Tetrahydrobiopterin + NADP+ <=> 7,8-Dihydrobiopterin + NADPH + H+ (R11765, EC 1.5.1.3). Catalysed by dihydrofolate reductase: dhfrIII.
* Molybdoenzyme molybdenum cofactor => Guanylyl molybdenum cofactor. Molybdoenzyme molybdenum cofactor + GTP <=> Guanylyl molybdenum cofactor + Diphosphate (R11581, EC 2.7.7.77). Catalysed by molybdenum cofactor guanylyltransferase: mobA (SPHFLASMR4Y_01463).
* Molybdoenzyme molybdenum cofactor => Cytidylyl molybdenum cofactor. Molybdoenzyme molybdenum cofactor + CTP <=> Cytidylyl molybdenum cofactor + Diphosphate (R11582, EC 2.7.7.76). Catalysed by molybdenum cofactor cytidylyltransferase: pucB (SPHFLASMR4Y_02331).
* Chorismate => 4-Amino-4-deoxychorismate. Chorismate + L-Glutamine <=> 4-Amino-4-deoxychorismate + L-Glutamate (R01716, EC 2.6.1.85). Catalysed by para-aminobenzoate synthetase / 4-amino-4-deoxychorismate lyase: pabB (SPHFLASMR4Y_03175).
* 4-Amino-4-deoxychorismate => 4-Aminobenzoate. 4-Amino-4-deoxychorismate <=> 4-Aminobenzoate + Pyruvate (R05553, EC 4.1.3.38). Catalysed by para-aminobenzoate synthetase / 4-amino-4-deoxychorismate lyase: pabB.
* THF-polyglutamate <=> THF-polyglutamate. ATP + THF-polyglutamate(n) + L-Glutamate <=> ADP + Orthophosphate + THF-polyglutamate(n+1) (R04241, EC 6.3.2.17). Catalysed by dihydrofolate synthase / folylpolyglutamate synthase: folC.

## Modules complete in this genome
* Tetrahydrofolate biosynthesis, GTP => THF (M00126)
* Molybdenum cofactor biosynthesis, GTP => molybdenum cofactor (M00880)
